# Histidine Biosynthesis (PW684649)

Organism: Fusobacterium nucleatum subsp. vincentii 3_1_27
Category: Metabolic
Propagated by homology from PW000810

## Summary
Histidine biosynthesis starts with a product of PRPP biosynthesis pathway, phosphoribosyl pyrophosphate which interacts with a hydrogen ion through an ATP phosphoribosyltransferase resulting in an pyrophosphate and a phosphoribosyl-ATP. The phosphoribosyl-ATP interacts with water through a phosphoribosyl-AMP cyclohydrolase / phosphoribosyl-ATP pyrophosphatase resulting in the release of pyrophosphate, hydrogen ion and a phosphoribosyl-AMP. The same enzyme proceeds to interact with phosphoribosyl-AMP and water resulting in a 1-(5'-Phosphoribosyl)-5-amino-4-imidazolecarboxamide. The product is then isomerized by a N-(5'-phospho-L-ribosyl-formimino)-5-amino-1-(5'-phosphoribosyl)-4-imidazolecarboxamide isomerase resulting in a PhosphoribosylformiminoAICAR-phosphate, which reacts with L-glutamine through an imidazole glycerol phosphate synthase resulting in a L-glutamic acid, hydrogen ion, 5-aminoimidazole-4-carboxamide and a D-erythro-imidazole-glycerol-phosphate. D-erythro-imidazole-glycerol-phosphate reacts with a imidazoleglycerol-phosphate dehydratase / histidinol-phosphatase, dehydrating the compound and resulting in a imidazole acetol-phosphate. Next, imidazole acetol-phosphate reacts with L-glutamic acid through a histidinol-phosphate aminotransferase, releasing oxoglutaric acid and L-histidinol-phosphate. The latter compound interacts with water and a imidazoleglycerol-phosphate dehydratase / histidinol-phosphatase resulting in L-histidinol and phosphate. L-histidinol interacts with a NAD-driven histidinol dehydrogenase resulting in a Histidinal. Histidinal in turn reacts with water in a NAD driven histidinal dehydrogenase resulting in L-Histidine. L-Histidine then represses ATP phosphoribosyltransferase, regulation its own biosynthesis.